AGORA2 Escherichia coli O111 H8 str CVM9634: Sulfur metabolism
Organism: Escherichia coli O111 H8 str CVM9634
8 reactions and 10 genes.

1. Adenosine phosphosulfate reductase (Menaquinol), EC 1.8.4.8
   Menaquinol 8 + Phosphoadenosine phosphosulfate → 2 H+ + Menaquinone 8 + adenosine 3,5-bismonophosphate(4-) + Sulfite  (cytosol)
   Genes: 1165944.3.4854_12.peg

2. sulfite reductase (NADPH2), EC 1.8.1.2
   5 H+ + 3 NADPH + Sulfite → 3 H2O + Hydrogen sulfide + 3 NADP+  (cytosol)
   Genes: 1165944.3.4855_14.peg or 1165944.3.4856_15.peg

3. Thiosulfate Sulfurtransferase, EC 2.8.1.1
   hydrogen cyanide + thiosulfate(2-) ⇌ H+ + Sulfite + thiocyanate  (cytosol)
   Genes: BC62_RS20295

4. Sulfate adenyltransferase, EC 2.7.7.4
   ATP + GTP + H2O + sulfate → 5-adenylyl sulfate(2-) + GDP + phosphate + Diphosphate  (cytosol)
   Genes: BC62_RS25840 and BC62_RS25835

5. Taurine dioxygenase, EC 1.14.11.17
   2-Oxoglutarate + O2 + Taurine → Aminoacetaldehyde + CO2 + H+ + Sulfite + Succinate  (cytosol)
   Genes: BC62_RS10675

6. FMN-dependent monooxygenase taurine
   Reduced FMN + O2 + Taurine → Aminoacetaldehyde + FMN + H2O + H+ + Sulfite  (cytosol)
   Genes: BC62_RS27860

7. AMP,sulfite:thioredoxin-disulfide oxidoreductase(adenosine-5-phosphosulfate-forming), EC 1.8.4.10
   H2O + Phosphoadenosine phosphosulfate + Reduced thioredoxin → AMP + 2 H+ + phosphate + Sulfite + Oxidized thioredoxin  (cytosol)
   Genes: unknown gene and BC62_RS25895

8. Thioredoxin reductase (EC 1.8.1.9)
   H+ + NADPH + Oxidized thioredoxin ⇌ NADP+ + Reduced thioredoxin  (cytosol)
   Genes: BC62_RS27620

Genes: 1165944.3.4854_12.peg, BC62_RS25895, BC62_RS25840, BC62_RS25835, 1165944.3.4855_14.peg, 1165944.3.4856_15.peg, BC62_RS10675, BC62_RS27860, BC62_RS20295, BC62_RS27620